Porphyrin and chlorophyll metabolism in Slackia heliotrinireducens
Subsystem of 84110.0 (lanl/friendlyNets), a genome-scale metabolic model of Slackia heliotrinireducens. It holds 33 reactions and 26 genes.
The model file names no subsystems; reactions are grouped by the subsystem or pathway that their identifiers have in BiGG, VMH, KEGG or MetaCyc, so a group may be only a fragment of its pathway.

reaction | equation | compartment | EC | gene rule | PMID
5-aminolevulinate hydro-lyase (adding 5-aminolevulinate and cyclizing; porphobilinogen-forming) | 2 5-Aminolevulinate => 2 H2O + H+ + Porphobilinogen | cytosol | 4.2.1.24 | VEH00300.1 | -
porphobilinogen:(4-[2-carboxyethyl]-3-[carboxymethyl]pyrrol-2-yl)methyltransferase (hydrolysing) | 4 Porphobilinogen + H2O => Hydroxymethylbilane + 4 NH3 | cytosol | 2.5.1.61, 4.3.1.8 | VEH00294.1 | -
Hydroxymethylbilane hydro-lyase(cyclizing) | Hydroxymethylbilane <=> UroporphyrinogenIII + H2O | cytosol | 4.2.1.75 | VEH00296.1 | -
S-Adenosyl-L-methionine:uroporphyrin-III C-methyltransferase | Precorrin 2 + NAD <=> Sirohydrochlorin + NADH + 2 H+ | cytosol | 1.3.1.76 | VEH00290.1 | -
sirohydrochlorin cobalt-lyase | Co2+ + Sirohydrochlorin <=> Cobalt-precorrin 2 + 2 H+ | cytosol | 4.99.1.3 | VEH02780.1 or VEH02778.1 or VEH02776.1 or VEH02846.1 | -
S-adenosyl-L-methionine:cobalt-factor-II C20-methyltransferase | S-Adenosyl-L-methionine + Cobalt-precorrin 2 <=> Cobalt-factor III + S-Adenosyl-homocysteine + H+ | cytosol | 2.1.1.151 | VEH02853.1 | -
cobalt-precorrin-4 methyltransferase | S-Adenosyl-L-methionine + Cobalt-precorrin 4 <=> S-Adenosyl-homocysteine + Cobalt-precorrin 5 + H+ | cytosol | 2.1.1.133 | VEH02158.1 | -
S-adenosyl-L-methionine:cobalt-precorrin-5B (C1)-methyltransferase | S-Adenosyl-L-methionine + Cobalt-precorrin 5B <=> Cobalt-precorrin 6 + S-Adenosyl-homocysteine + H+ | cytosol | 2.1.1.195 | VEH02160.1 | -
precorrin-3B C17-methyltransferase | Cobalt-precorrin 3 + S-Adenosyl-L-methionine <=> S-Adenosyl-homocysteine + Cobalt-precorrin 4 | cytosol | 2.1.1.131 | VEH02158.1 | -
rxn07588 | Cobalt-precorrin 6B + S-Adenosyl-L-methionine <=> S-Adenosyl-homocysteine + H+ + Cobalt-precorrin 7 | cytosol | 2.1.1.-, 2.1.1.132 | VEH02154.1 | -
S-adenosyl-L-methionine:cobalt-precorrin-7 C5-methyltransferase | S-Adenosyl-L-methionine + Cobalt-precorrin 7 <=> S-Adenosyl-homocysteine + H+ + Cobalt-precorrin 8 | cytosol | 2.1.1.289 | VEH02154.1 | -
precorrin-8X methylmutase | Cobalt-precorrin 8 + 2 H+ <=> Cobyrinate | cytosol | 5.4.1.2, 5.4.99.60 | VEH02142.1 | -
cobyrinate:L-glutamine amido-ligase (ADP-forming) | 2 H2O + 2 ATP + 2 L-Glutamine + Cobyrinate => Cob(II)yrinate diamide + 2 ADP + 2 Phosphate + 2 L-Glutamate + 2 H+ | cytosol | 6.3.5.11 | VEH02152.1 | -
L-Glutamate:tRNA(Glu) ligase (AMP-forming) | tRNA-Glu + ATP + L-Glutamate => L-Glutamyl-tRNA-Glu + PPi + AMP + H+ | cytosol | 6.1.1.17, 6.1.1.24 | VEG99945.1 or VEG99945.1 | -
L-glutamate-semialdehyde: NADP+ oxidoreductase(L-glutamyl-tRNA(Glu)-forming) | NADPH + H+ + L-Glutamyl-tRNA-Glu <=> NADP + L-Glutamate1-semialdehyde + tRNA-Glu | cytosol | 1.2.1.70 | VEH00292.1 | -
(S)-4-Amino-5-oxopentanoate 4,5-aminomutase | 5-Aminolevulinate <=> L-Glutamate1-semialdehyde | cytosol | 5.4.3.8 | VEH00304.1 | -
S-adenosyl-L-methionine:precorrin-7 C15-methyltransferase (C-12-decarboxylating) | Cobalt-precorrin 7 + S-Adenosyl-L-methionine => CO2 + S-Adenosyl-homocysteine + Cobalt-precorrin 8 | cytosol | 2.1.1.196 | VEH02154.1 | -
precorrin-6A reductase | NADPH + H+ + Cobalt-precorrin 6 <=> NADP + Cobalt-precorrin 6B | cytosol | 1.3.1.54 | VEH02156.1 | -
cobalt-precorrin 5A acylhydrolase | H2O + Cobalt-precorrin 5 <=> Cobalt-precorrin 5B + Acetaldehyde | cytosol | 3.7.1.12 | VEH02158.1 | -
S-Adenosyl-L-methionine:uroporphyrin-III C-methyltransferase | Siroheme + 2 H+ <=> Sirohydrochlorin + Fe2+ | cytosol | 4.99.1.4 | VEH00290.1 | -
Fe(II):oxygen oxidoreductase | O2 + 4 H+ + 4 Fe2+ => 4 fe3 + 2 H2O | cytosol | 1.16.3.1 | VEG98885.1 | -
protoheme ferro-lyase (protoporphyrin-forming) | Protoporphyrin + Fe2+ <=> Heme + 2 H+ | cytosol | 4.99.1.1 | VEH03267.1 | -
L-threonine-O-3-phosphate carboxy-lyase | L-Threonine phosphate + H+ => CO2 + (R)-1-Aminopropan-2-yl phosphate | cytosol | 4.1.1.81 | VEH02146.1 | -
adenosylcobyric acid:(R)-1-aminopropan-2-yl phosphate ligase | (R)-1-Aminopropan-2-yl phosphate + Adenosylcobyric acid + ATP => Adenosyl cobinamide phosphate + ADP + Phosphate + H+ | cytosol | 6.3.1.10 | VEH02150.1 | -
Adenosyl cobinamide phosphate guanyltransferase | GTP + Adenosyl cobinamide phosphate => Adenosylcobinamide-GDP + PPi + H+ | cytosol | 2.7.7.62 | VEH02138.1 | -
Adenosylcobalamin 5'-phosphate synthase | alpha-Ribazole + Adenosylcobinamide-GDP <=> Calomide + H+ + GMP | cytosol | 2.7.8.26 | VEH02136.1 | -
adenosylcobyric acid synthase (glutamine-hydrolysing) | Adenosyl cobyrinate diamide + 4 H2O + 4 ATP + 4 L-Glutamine => 4 ADP + 4 Phosphate + 4 L-Glutamate + 4 H+ + Adenosylcobyric acid | cytosol | 6.3.5.10 | VEH02144.1 | -
adenosylcobyric acid:(R)-1-aminopropan-2-ol ligase (ADP-forming) | 1-Aminopropan-2-ol + ATP + Adenosylcobyric acid => ADP + Phosphate + H+ + Adenosyl cobinamide | cytosol | 6.3.1.10 | VEH02150.1 | -
Adenosyl cobinamide kinase | Adenosyl cobinamide + ATP => ADP + H+ + Adenosyl cobinamide phosphate | cytosol | 2.7.1.156 | VEH02138.1 | -
rxn04413 | GTP + Adenosyl cobinamide => GDP + H+ + Adenosyl cobinamide phosphate | cytosol | 2.7.1.156 | VEH02138.1 | -
Nicotinate-nucleotide:dimethylbenzimidazole phospho-D-ribosyltransferase | Dimethylbenzimidazole + Nicotinate ribonucleotide <=> alpha-Ribazole 5'-phosphate + H+ + Niacin | cytosol | 2.4.2.21 | VEH02140.1 | -
alpha-ribazole 5-phosphate phosphatase | H2O + alpha-Ribazole 5'-phosphate => Phosphate + alpha-Ribazole | cytosol | 3.1.3.73 | - | -
ATP:cobinamide Cobeta-adenosyltransferase | ATP + H+ + Cobinamide => Triphosphate + Adenosyl cobinamide | cytosol | 2.5.1.17 | - | -